Fatty acid elongation in Methylocella silvestris BL2
Subsystem of KBase model GCF_000021745.1, a genome-scale metabolic model of Methylocella silvestris BL2. It holds 17 reactions and 4 genes.
The model file names no subsystems; reactions are grouped by the subsystem or pathway that their identifiers have in BiGG, VMH, KEGG or MetaCyc, so a group may be only a fragment of its pathway.

1. (S)-3-Hydroxyhexadecanoyl-CoA:NAD+ oxidoreductase, EC 1.1.1.211, 1.1.1.35
   NAD + (S)-3-Hydroxyhexadecanoyl-CoA <-> NADH + H+ + 3-Oxopalmitoyl-CoA  (cytosol)
   Genes: MSIL_RS07135 and MSIL_RS08875
   KEGG R04737

2. myristoyl-CoA:acetylCoA C-myristoyltransferase, EC 2.3.1.155, 2.3.1.16
   Acetyl-CoA + Myristoyl-CoA <-> CoA + 3-Oxopalmitoyl-CoA  (cytosol)
   Genes: MSIL_RS15280 and MSIL_RS08880
   KEGG R03991

3. Hexanoyl-CoA:acetyl-CoA C-acyltransferase, EC 2.3.1.16
   Acetyl-CoA + Hexanoyl-CoA <-> CoA + 3-Oxooctanoyl-CoA  (cytosol)
   Genes: MSIL_RS15280 and MSIL_RS08880
   KEGG R04747

4. (S)-Hydroxyoctanoyl-CoA:NAD+ oxidoreductase, EC 1.1.1.211, 1.1.1.35
   NAD + (S)-Hydroxyoctanoyl-CoA <-> NADH + H+ + 3-Oxooctanoyl-CoA  (cytosol)
   Genes: MSIL_RS07135 and MSIL_RS08875
   KEGG R04745

5. (S)-Hydroxydecanoyl-CoA hydro-lyase, EC 4.2.1.17, 4.2.1.74
   (S)-Hydroxydecanoyl-CoA <-> H2O + (2E)-Decenoyl-CoA  (cytosol)
   Genes: MSIL_RS07135
   KEGG R04744

6. (S)-3-Hydroxydodecanoyl-CoA hydro-lyase, EC 4.2.1.17, 4.2.1.74
   (S)-3-Hydroxydodecanoyl-CoA <-> H2O + (2E)-Dodecenoyl-CoA  (cytosol)
   Genes: MSIL_RS07135
   KEGG R04170

7. (S)-3-Hydroxytetradecanoyl-CoA:NAD+ oxidoreductase, EC 1.1.1.211, 1.1.1.35
   NAD + (S)-3-Hydroxytetradecanoyl-CoA <-> NADH + H+ + 3-Oxotetradecanoyl-CoA  (cytosol)
   Genes: MSIL_RS07135 and MSIL_RS08875
   KEGG R04739

8. Lauroyl-CoA:acetyl-CoA C-acyltransferase, EC 2.3.1.16
   Acetyl-CoA + Lauroyl-CoA <-> CoA + 3-Oxotetradecanoyl-CoA  (cytosol)
   Genes: MSIL_RS15280 and MSIL_RS08880
   KEGG R03858

9. (S)-3-Hydroxyhexadecanoyl-CoA hydro-lyase, EC 4.2.1.17, 4.2.1.74
   (S)-3-Hydroxyhexadecanoyl-CoA <-> H2O + (2E)-Hexadecenoyl-CoA  (cytosol)
   Genes: MSIL_RS07135
   KEGG R04738

10. (S)-Hydroxydecanoyl-CoA:NAD+ oxidoreductase, EC 1.1.1.211, 1.1.1.35
   NAD + (S)-Hydroxydecanoyl-CoA <-> NADH + H+ + 3-Oxodecanoyl-CoA  (cytosol)
   Genes: MSIL_RS08875 and MSIL_RS07135
   KEGG R04743

11. Octanoyl-CoA:acetyl-CoA C-acyltransferase, EC 2.3.1.16
   Acetyl-CoA + Octanoyl-CoA <-> CoA + 3-Oxodecanoyl-CoA  (cytosol)
   Genes: MSIL_RS15280 and MSIL_RS08880
   KEGG R03778

12. (S)-Hydroxyoctanoyl-CoA hydro-lyase, EC 4.2.1.17, 4.2.1.74
   (S)-Hydroxyoctanoyl-CoA <-> H2O + (2E)-Octenoyl-CoA  (cytosol)
   Genes: MSIL_RS07135
   KEGG R04746

13. Decanoyl-CoA:acetyl-CoA C-acyltransferase, EC 2.3.1.16
   Acetyl-CoA + Decanoyl-CoA <-> CoA + 3-Oxododecanoyl-CoA  (cytosol)
   Genes: MSIL_RS15280 and MSIL_RS08880
   KEGG R04742

14. (S)-3-Hydroxydodecanoyl-CoA:NAD+ oxidoreductase, EC 1.1.1.211, 1.1.1.35
   NAD + (S)-3-Hydroxydodecanoyl-CoA <-> NADH + H+ + 3-Oxododecanoyl-CoA  (cytosol)
   Genes: MSIL_RS08875 and MSIL_RS07135
   KEGG R04741

15. (S)-Hydroxyhexanoyl-CoA:NAD+ oxidoreductase, EC 1.1.1.211, 1.1.1.35
   NAD + (S)-Hydroxyhexanoyl-CoA <-> NADH + H+ + 3-Oxohexanoyl-CoA  (cytosol)
   Genes: MSIL_RS07135 and MSIL_RS08875
   KEGG R04748

16. butanoyl-CoA:acetyl-CoA C-butanoyltransferase, EC 2.3.1.16, 2.3.1.9
   Acetyl-CoA + Butyryl-CoA <-> CoA + 3-Oxohexanoyl-CoA  (cytosol)
   Genes: (MSIL_RS15280 and MSIL_RS08880) or (MSIL_RS15280 and MSIL_RS08880)
   KEGG R01177

17. (S)-3-Hydroxytetradecanoyl-CoA hydro-lyase, EC 4.2.1.17, 4.2.1.74
   (S)-3-Hydroxytetradecanoyl-CoA <-> H2O + (2E)-Tetradecenoyl-CoA  (cytosol)
   Genes: MSIL_RS07135
   KEGG R04740

Genes: MSIL_RS07135, MSIL_RS08875, MSIL_RS15280, MSIL_RS08880